Cardiolipin Biosynthesis CL(i-13:0/16:0/16:0/a-25:0) (SMP0686482)

Organism: Rattus norvegicus
Category: Metabolite Pathway / Metabolic
Propagated by homology from SMP0235398

Description:
Cardiolipin (CL) is an important component of the inner mitochondrial membrane where it constitutes about 20% of the total lipid composition. It is essential for the optimal function of numerous enzymes that are involved in mitochondrial energy metabolism (Wikipedia). Cardiolipin biosynthesis occurs mainly in the mitochondria, but there also exists an alternative synthesis route for CDP-diacylglycerol that takes place in the endoplasmic reticulum. This second route may supplement this pathway. All membrane-localized enzymes are coloured dark green in the image. First, dihydroxyacetone phosphate (or glycerone phosphate) from glycolysis is used by the cytosolic enzyme glycerol-3-phosphate dehydrogenase [NAD(+)] to synthesize sn-glycerol 3-phosphate. Second, the mitochondrial outer membrane enzyme glycerol-3-phosphate acyltransferase esterifies an acyl-group to the sn-1 position of sn-glycerol 3-phosphate to form 1-acyl-sn-glycerol 3-phosphate (lysophosphatidic acid or LPA). Third, the enzyme 1-acyl-sn-glycerol-3-phosphate acyltransferase converts LPA into phosphatidic acid (PA or 1,2-diacyl-sn-glycerol 3-phosphate) by esterifying an acyl-group to the sn-2 position of the glycerol backbone. PA is then transferred to the inner mitochondrial membrane to continue cardiolipin synthesis. Fourth, magnesium-dependent phosphatidate cytidylyltransferase catalyzes the conversion of PA into CDP-diacylglycerol. Fifth, CDP-diacylglycerol--glycerol-3-phosphate 3-phosphatidyltransferase synthesizes phosphatidylglycerophosphate (PGP). Sixth, phosphatidylglycerophosphatase and protein-tyrosine phosphatase dephosphorylates PGP to form phosphatidylglycerol (PG). Last, cardiolipin synthase catalyzes the synthesis of cardiolipin by transferring a phosphatidyl group from a second CDP-diacylglycerol to PG. It requires a divalent metal cation cofactor.

References:
PMID 15057822, PMID 22673903, PMID 15489334, PMID 15632090